De Novo Triacylglycerol Biosynthesis TG(15:0/22:0/22:2(13Z,16Z)) (SMP0017066, PW017941)

Organism: Homo sapiens
Category: Metabolic

Description
A triglyceride (TG, triacylglycerol, TAG, or triacylglyceride) is an ester derived from glycerol and three fatty acids. Triglycerides are the main constituents of body fat in humans and other animals, as well as vegetable fat. They are also present in the blood to enable the bidirectional transference of adipose fat and blood glucose from the liver, and are a major component of human skin oils. (Wikipedia) De novo biosynthesis of triglycerides is also known as the phosphatidic acid pathway, and it is mainly associated with the liver and adipose tissue. All membrane-localized enzymes are coloured dark green in the image. First, dihydroxyacetone phosphate (or glycerone phosphate) from glycolysis is used by the cytosolic enzyme glycerol-3-phosphate dehydrogenase [NAD(+)] to synthesize sn-glycerol 3-phosphate. Second, the mitochondrial outer membrane enzyme glycerol-3-phosphate acyltransferase esterifies an acyl-group to the sn-1 position of sn-glycerol 3-phosphate to form 1-acyl-sn-glycerol 3-phosphate (lysophosphatidic acid or LPA). The next three steps are localized to the endoplasmic reticulum membrane. The enzyme 1-acyl-sn-glycerol-3-phosphate acyltransferase converts LPA into phosphatidic acid (1,2-diacyl-sn-glycerol 3-phosphate) by esterifying an acyl-group to the sn-2 position of the glycerol backbone. Next, magnesium-dependent phosphatidate phosphatase catalyzes the conversion of phosphatidic acid into diacylglycerol. Last, the enzyme diacylglycerol O-acyltransferase synthesizes triacylglycerol from diacylglycerol and a fatty acyl-CoA.

Reactions and transport
1. NADH + Dihydroxyacetone phosphate + Hydrogen Ion => NAD + Glycerol 3-phosphate; enzyme: Glycerol-3-phosphate dehydrogenase [NAD(+)], cytoplasmic (GPD1)
2. Pentadecanoyl-CoA + Glycerol 3-phosphate => Coenzyme A + LPA(15:0/0:0); enzyme: Glycerol-3-phosphate acyltransferase 1, mitochondrial (GPAM)
3. Docosanoyl-CoA + LPA(15:0/0:0) => Coenzyme A + PA(15:0/22:0); enzyme: 1-acyl-sn-glycerol-3-phosphate acyltransferase alpha (AGPAT1)
4. PA(15:0/22:0) + Water => DG(15:0/22:0/0:0) + Phosphate; enzyme: Phosphatidate phosphatase LPIN1 (LPIN1)
5. DG(15:0/22:0/0:0) + Docosadienoyl-CoA => Coenzyme A + TG(15:0/22:0/22:2(13Z,16Z)); enzyme: Diacylglycerol O-acyltransferase 1 (DGAT1)

Linked pathways
Glycolysis via Dihydroxyacetone phosphate

Proteins
Glycerol-3-phosphate acyltransferase 1, mitochondrial (GPAM, Q9HCL2); Glycerol-3-phosphate dehydrogenase [NAD(+)], cytoplasmic (GPD1, P21695); 1-acyl-sn-glycerol-3-phosphate acyltransferase alpha (AGPAT1, Q99943); Diacylglycerol O-acyltransferase 1 (DGAT1, O75907); Phosphatidate phosphatase LPIN1 (LPIN1, Q14693)

Metabolites
Coenzyme A; DG(15:0/22:0/0:0); Dihydroxyacetone phosphate; Docosadienoyl-CoA; Docosanoyl-CoA; Glycerol 3-phosphate; Hydrogen Ion; LPA(15:0/0:0); NAD; NADH; PA(15:0/22:0); Pentadecanoyl-CoA; Phosphate; TG(15:0/22:0/22:2(13Z,16Z)); Water

References
PMID 18238778, PMID 21873652, PMID 16214399, PMID 8944226, PMID 24549054, PMID 7772607, PMID 14702039, PMID 17974005